Aminobenzoate degradation in Herbaspirillum seropedicae
Subsystem of 964.22 (emmamglass/ProbioticsAndWomensHealth), a genome-scale metabolic model of Herbaspirillum seropedicae. It holds 18 reactions and 34 genes.
The model file names no subsystems; reactions are grouped by the subsystem or pathway that their identifiers have in BiGG, VMH, KEGG or MetaCyc, so a group may be only a fragment of its pathway.
Gene identifiers with a prefix, such as dar:Daro_3329, appear to be sequence matches in KEGG and can belong to other species.

- Cyanobenzene + 2 H2O <=> NH3 + Benzoate in the cytosol. Nitrile aminohydrolase (EC 3.5.5.1), encoded by dar:Daro_3329.
- 4-Hydroxybenzoate + H+ => Phenol + CO2 in the cytosol. 4-Hydroxybenzoate Carboxy-Lyase (Phenol-Forming) (EC 4.1.1.61), encoded by hse:Hsero_3976.
- H2O + Cyanobenzene <=> Benzamide in the cytosol. benzamide hydro-lyase (EC 4.2.1.84), encoded by hse:Hsero_0931 or hse:Hsero_0932.
- Benzamide + H2O => NH3 + Benzoate in the cytosol. Acylamide aminohydrolase (EC 3.5.1.4), encoded by hse:Hsero_4375 or vei:Veis_0353 or mvq:MYVA_1393 or hse:Hsero_3005 or hse:Hsero_1342 or hse:Hsero_0933 or hse:Hsero_2630 or hse:Hsero_0569 or msed:E3O41_01320 or lagg:B0E33_10030.
- Vanillin + H2O + NAD <=> NADH + 2 H+ + Vanillate in the cytosol. vanillin:NAD oxidoreductase (EC 1.2.1.67), encoded by pstg:E8M01_18255 or phr:C6569_00880.
- Vanillate + NADH + O2 + H+ => Protocatechuate + H2O + NAD + Formaldehyde in the cytosol. vanillate:oxygen oxidoreductase (demethylating) (EC 1.14.13.82), encoded by chiz:HQ393_14170 or hse:Hsero_3992 or mdn:JT25_003365 or hse:Hsero_3991 or hse:Hsero_1339 or hfr:G5S34_02200.
- Anthranilate + NADH + O2 + 3 H+ => NAD + CO2 + NH3 + Catechol in the cytosol. Anthranilate,Nadh:Oxygen Oxidoreductase (1,2-Hydroxylating, Deaminating, Decarboxylating) (EC 1.14.12.1), encoded by hse:Hsero_3663 or hse:Hsero_3664 or hse:Hsero_3662 or pkc:PKB_2665.
- NADPH + O2 + 3 H+ + Anthranilate => NADP + CO2 + NH3 + Catechol in the cytosol. Anthranilate,Nadph:Oxygen Oxidoreductase (1,2-Hydroxylating, Deaminating, Decarboxylating) (EC 1.14.12.1), encoded by hse:Hsero_3663 or hse:Hsero_3664 or hse:Hsero_3662 or pkc:PKB_2665.
- (S)-Mandelate + FMN <=> FMNH2 + Benzoylformate in the cytosol. (S)-2-Hydroxy-2-Phenylacetate:Acceptor 2-Oxidoreductase (EC 1.1.99.31), encoded by hsz:ACP92_01205 or bhm:D558_0941.
- Benzoylformate + H+ => CO2 + Benzaldehyde in the cytosol. Benzoylformate Carboxy-Lyase (Benzaldehyde-Forming) (EC 4.1.1.7), encoded by hse:Hsero_1150.
- PNP + NADH + O2 + H+ <=> 4-Nitrocatechol + H2O + NAD in the cytosol. 4-nitrophenol,NADH:oxygen oxidoreductase (2-hydroxylating) (EC 1.14.13.29), encoded by rxy:Rxyl_1858.
- 4-Hydroxybenzoylformate + H+ => CO2 + p-Hydroxybenzaldehyde in the cytosol. 4-Hydroxybenzoylformate carboxy-lyase (EC 4.1.1.7), encoded by hse:Hsero_1150.
- (R)-Mandelamide + H2O => (R)-Mandelate + NH3 in the cytosol. mandelamide hydrolase (EC 3.5.1.86), encoded by ppun:PP4_48060.
- Anthranilyl-CoA + 2 NADPH + O2 + 2 H+ => 2-Amino-5-oxo-cyclohex-1-enecarboxy-CoA + H2O + 2 NADP in the cytosol. anthranilyl-CoA,NADH:oxygen oxidoreductase (de-aromatizing) (EC 1.14.13.40), encoded by pseb:EOK75_00210.
- 2 NADH + O2 + 2 H+ + Anthranilyl-CoA => 2-Amino-5-oxo-cyclohex-1-enecarboxy-CoA + H2O + 2 NAD in the cytosol. anthranilyl-CoA,NADH:oxygen oxidoreductase (de-aromatizing) (EC 1.14.13.40), encoded by pseb:EOK75_00210.
- 3-Hydroxyaminophenol => Aminohydroquinone in the cytosol. 3-(hydroxyamino)phenol hydroxymutase (EC 5.4.4.3), encoded by hse:Hsero_3127.
- 3-Hydroxyaminophenol => 3,4-Dihydroxyaniline in the cytosol. 3-(hydroxyamino)phenol hydroxymutase (EC 5.4.4.3), encoded by hse:Hsero_3127.
- o-Nitrobenzoate + 2 NADPH + 2 H+ <=> o-Hydroxylaminobenzoate + H2O + 2 NADP in the cytosol. rxn07541 (EC 1.7.1.-), encoded by ag:BAF56676.